One subsystem of AGORA2 Bacteroides fragilis CL05T00C42, a genome-scale metabolic model of Bacteroides fragilis CL05T00C42, version 2.01: 9 reactions and 13 genes.

1. N-acetylglutamate synthase, EC 2.3.1.1
   Acetyl-CoA + L-glutamate => N-acetyl-L-glutamate(2-) + CoA + H+  (cytosol)
   Genes: 997880.3.2170_3.peg

2. Acetylornithine deacetylase, reversible, EC 3.5.1.14, 3.5.1.16
   N(2)-acetyl-L-ornithine + H2O <=> Acetate + Ornithine  (cytosol)
   Genes: 997880.3.2167_8.peg

3. L Citrulline N5 carbamoyldihydrolase
   L-citrulline + H2O + 2 H+ <=> CO2 + Ammonium + Ornithine  (cytosol)
   Genes: HMPREF1079_RS20390 or WP_005797284.1 or HMPREF1079_RS10040 or WP_017141968.1

4. Glycine Amidinotransferase, Cytosolic, EC 2.1.4.1
   L-arginine + Glycine <=> guanidinoacetic acid + Ornithine  (cytosol)
   Genes: WP_005802861.1 or HMPREF1079_RS06840

5. ornithine carbamoyltransferase, EC 2.1.3.3
   Carbamoyl phosphate + Ornithine <=> L-citrulline + H+ + phosphate  (cytosol)
   Genes: 997880.3.2142_22.peg

6. Ornithine Decarboxylase, EC 4.1.1.17
   H+ + Ornithine => CO2 + Putrescine  (cytosol)
   Genes: HMPREF1079_RS05925 or WP_005803068.1

7. N-acetyl-g-glutamyl-phosphate reductase, EC 1.2.1.38
   2-acetamido-5-oxopentanoate + NADP+ + phosphate <=> N-acetyl-L-gamma-glutamyl phosphate(3-) + H+ + NADPH  (cytosol)
   Genes: 997880.3.1808.peg

8. L-Glutamate 5-Semialdehyde Dehydratase (Spontaneous)
   L-Glutamate 5-semialdehyde => 1-Pyrroline-5-carboxylate + H2O + H+  (cytosol)

9. 2-Oxoglutaramate Amidohydrolase, EC 3.5.1.111, 3.5.1.3
   2-oxoglutaramate + H2O => 2-Oxoglutarate + Ammonium  (cytosol)
   Genes: HMPREF1079_RS15310

Genes: 997880.3.2170_3.peg, 997880.3.2167_8.peg, 997880.3.1808.peg, HMPREF1079_RS20390, WP_005797284.1, HMPREF1079_RS10040, WP_017141968.1, WP_005802861.1, HMPREF1079_RS06840, 997880.3.2142_22.peg, HMPREF1079_RS05925, WP_005803068.1, HMPREF1079_RS15310

Subsystem: Urea cycle